1262755.0 (lanl/friendlyNets): Transport
Organism: Blautia sp. CAG:237
89 reactions and 116 genes.
The model file names no subsystems; reactions are grouped by the subsystem or pathway that their identifiers have in BiGG, VMH, KEGG or MetaCyc, so a group may be only a fragment of its pathway.

- H+ [extracellular space] + Nitrite [extracellular space] <=> Nitrite [cytosol] + H+ [cytosol]. nitrite transport in via proton symport, reversible, encoded by CDB77733.1.
- Urea [extracellular space] <=> Urea [cytosol]. Urea transport via facilitate diffusion, encoded by CDB76438.1.
- Galactose [extracellular space] + H2O [cytosol] + ATP [cytosol] => Galactose [cytosol] + ADP [cytosol] + Phosphate [cytosol] + H+ [cytosol]. D-galactose transport via ABC system, encoded by CDB78163.1.
- L-methionine R-oxide [extracellular space] + H2O [cytosol] + ATP [cytosol] => L-methionine R-oxide [cytosol] + ADP [cytosol] + Phosphate [cytosol] + H+ [cytosol]. L-methionine R-oxide transport via ABC system, encoded by CDB77266.1 and CDB77264.1.
- Pb [cytosol] + H2O [cytosol] + ATP [cytosol] => Pb [extracellular space] + ADP [cytosol] + Phosphate [cytosol] + H+ [cytosol]. Lead (Pb+2) ABC transporter, encoded by CDB76530.1 or CDB77907.1 or CDB77599.1 or CDB78150.1 or CDB78201.1 or CDB78202.1.
- Xylose [extracellular space] + H2O [cytosol] + ATP [cytosol] => Xylose [cytosol] + ADP [cytosol] + Phosphate [cytosol] + H+ [cytosol]. D-xylose transport via ABC system, encoded by CDB78222.1 or CDB78223.1 or CDB77456.1.
- H+ [extracellular space] + Xylose [extracellular space] <=> H+ [cytosol] + Xylose [cytosol]. D-xylose transport in via proton symport, encoded by CDB77201.1 or CDB76716.1.
- Salicin [extracellular space] + Phosphoenolpyruvate [cytosol] <=> Salicin-6P [cytosol] + Pyruvate [cytosol]. salicin transport via PEP:Pyr PTS, encoded by CDB76558.1 or CDB76272.1 or CDB78593.1.
- GLUM [extracellular space] + Phosphoenolpyruvate [cytosol] <=> D-Glucosamine phosphate [cytosol] + Pyruvate [cytosol]. D-glucosamine transport via PEP:Pyr PTS, encoded by CDB76558.1 or CDB76272.1 or CDB78593.1.
- D-Fructose [extracellular space] + Phosphoenolpyruvate [cytosol] <=> D-fructose-1-phosphate [cytosol] + Pyruvate [cytosol]. D-fructose transport via PEP:Pyr PTS, encoded by CDB76558.1 or CDB76272.1 or CDB78593.1.
- D-Mannitol [extracellular space] + Phosphoenolpyruvate [cytosol] <=> D-mannitol-1-phosphate [cytosol] + Pyruvate [cytosol]. mannitol transport via PEP:Pyr PTS, encoded by CDB77295.1 or CDB76558.1 or CDB76272.1 or CDB78593.1 or CDB77295.1.
- Maltose [extracellular space] + Phosphoenolpyruvate [cytosol] <=> maltose-6-phosphate [cytosol] + Pyruvate [cytosol]. maltose transport via PEP:Pyr PTS, encoded by CDB76558.1 or CDB76272.1 or CDB78593.1.
- Sucrose [extracellular space] + Phosphoenolpyruvate [cytosol] <=> 6-Phosphosucrose [cytosol] + Pyruvate [cytosol]. sucrose transport via PEP:Pyr PTS, encoded by CDB76558.1 or CDB76272.1 or CDB78593.1 or CDB77686.1 or CDB77686.1 or CDB77686.1.
- Dulcose [extracellular space] + Phosphoenolpyruvate [cytosol] <=> Galactitol 1-phosphate [cytosol] + Pyruvate [cytosol]. Galactitol transport via PEP:Pyr PTS, encoded by CDB76558.1 or CDB76272.1 or CDB78593.1.
- N-Acetyl-D-glucosamine [extracellular space] + Phosphoenolpyruvate [cytosol] <=> Pyruvate [cytosol] + N-Acetyl-D-glucosamine 6-phosphate [cytosol]. N-Acetyl-D-glucosamine transport via PEP:Pyr PTS, encoded by CDB76558.1 or CDB76272.1 or CDB78593.1.
- Ursin [extracellular space] + Phosphoenolpyruvate [cytosol] <=> Arbutin-6P [cytosol] + Pyruvate [cytosol]. arbutin transport via PEP:Pyr PTS, encoded by CDB76558.1 or CDB76272.1 or CDB78593.1.
- Sorbitol [extracellular space] + Phosphoenolpyruvate [cytosol] <=> Sorbitol 6-phosphate [cytosol] + Pyruvate [cytosol]. D-sorbitol transport via PEP:Pyr PTS (periplasm), encoded by CDB76558.1 or CDB76272.1 or CDB78593.1.
- D-Mannose [extracellular space] + Phosphoenolpyruvate [cytosol] <=> D-mannose-6-phosphate [cytosol] + Pyruvate [cytosol]. D-mannose transport via PEP:Pyr PTS, encoded by CDB76558.1 or CDB76272.1 or CDB78593.1.
- D-Glucose [extracellular space] + Phosphoenolpyruvate [cytosol] <=> Pyruvate [cytosol] + D-glucose-6-phosphate [cytosol]. D-glucose transport via PEP:Pyr PTS, encoded by CDB78596.1 or CDB76558.1 or CDB76272.1 or CDB78593.1 or CDB76272.1 or CDB78594.1 or CDB78726.1 or CDB76272.1.
- TRHL [extracellular space] + Phosphoenolpyruvate [cytosol] <=> Trehalose 6-phosphate [cytosol] + Pyruvate [cytosol]. trehalose transport via PEP:Pyr PTS, encoded by CDB76558.1 or CDB76272.1 or CDB78593.1.
- L-Proline [extracellular space] + Na+ [extracellular space] <=> L-Proline [cytosol] + Na+ [cytosol]. Na+/Proline-L symporter, encoded by CDB77701.1.
- Cd2+ [cytosol] + H2O [cytosol] + ATP [cytosol] => Cd2+ [extracellular space] + ADP [cytosol] + Phosphate [cytosol] + H+ [cytosol]. Cadmium-translocating P-type ATPase (EC 3.6.3.3, 3.6.3.46, 3.A.3.-.-), encoded by CDB76530.1 or CDB77907.1 or CDB77599.1 or CDB78150.1 or CDB78201.1 or CDB78202.1.
- Cbl [extracellular space] + H2O [cytosol] + ATP [cytosol] => Cbl [cytosol] + ADP [cytosol] + Phosphate [cytosol] + H+ [cytosol]. Cob(1)alamin transport via ABC system (periplasm) (EC 3.6.3.33), encoded by CDB76950.1 or CDB76951.1 or CDB76952.1.
- L-Glutamate [extracellular space] + Na+ [extracellular space] <=> L-Glutamate [cytosol] + Na+ [cytosol]. Na+/glutamate symport, encoded by CDB77275.1 or CDB76219.1 or CDB78817.1 or CDB77349.1 or CDB78625.1.
- L-Glutamate [extracellular space] + H+ [extracellular space] <=> L-Glutamate [cytosol] + H+ [cytosol]. GLUt2, encoded by CDB76219.1 or CDB78817.1 or CDB78625.1 or CDB77275.1.
- L-Leucine [extracellular space] + H2O [cytosol] + ATP [cytosol] => L-Leucine [cytosol] + ADP [cytosol] + Phosphate [cytosol] + H+ [cytosol]. nonpolar-amino-acid-transporting ATPase (EC 3.6.3.22), encoded by CDB78486.1 or CDB78485.1 or CDB78489.1 or CDB78487.1 or CDB78488.1.
- Cys-Gly [extracellular space] + H2O [cytosol] + ATP [cytosol] => Cys-Gly [cytosol] + ADP [cytosol] + Phosphate [cytosol] + H+ [cytosol]. oligopeptide-transporting ATPase (EC 3.6.3.23, 3.A.1.5.-), encoded by CDB77590.1 or CDB77833.1 or CDB77836.1 or CDB77591.1 or CDB77832.1 or CDB77835.1.
- GLCN [extracellular space] + H+ [extracellular space] <=> GLCN [cytosol] + H+ [cytosol]. D-gluconate transport via proton symport, reversible, encoded by CDB77844.1.
- NH3 [extracellular space] <=> NH3 [cytosol]. Ammonia transport via diffusion, encoded by CDB76753.1.
- Ni2+ [extracellular space] + H2O [cytosol] + ATP [cytosol] => Ni2+ [cytosol] + ADP [cytosol] + Phosphate [cytosol] + H+ [cytosol]. nickel transport via ABC system (EC 3.6.3.24, 7.2.2.i), encoded by CDB77582.1 or CDB77578.1 or CDB77580.1 or CDB77579.1 or CDB77581.1.
- K+ [extracellular space] + H+ [extracellular space] <=> K+ [cytosol] + H+ [cytosol]. potassium irreversible transport via proton symporter (EC 2.A.37.-.-), encoded by CDB76935.1 or CDB76936.1.
- Phosphate [extracellular space] + H2O [cytosol] + ATP [cytosol] => ADP [cytosol] + 2 Phosphate [cytosol] + H+ [cytosol]. phosphate-transporting ATPase (EC 3.6.3.27, 3.A.1.7.-, 7.3.2.1), encoded by CDB78675.1 or CDB78246.1 or CDB76894.1 or CDB77465.1 or CDB78748.1 or CDB78676.1 or CDB78677.1 or CDB78678.1.
- L-Methionine [extracellular space] + H2O [cytosol] + ATP [cytosol] => L-Methionine [cytosol] + ADP [cytosol] + Phosphate [cytosol] + H+ [cytosol]. nonpolar-amino-acid-transporting ATPase (EC 3.6.3.22), encoded by (CDB77266.1 and CDB77264.1) or CDB77265.1.
- Zn2+ [extracellular space] + H2O [cytosol] + ATP [cytosol] => Zn2+ [cytosol] + ADP [cytosol] + Phosphate [cytosol] + H+ [cytosol]. zinc transport via ABC system (EC 3.A.1.15.-, 7.2.2.s), encoded by CDB78589.1 or CDB78590.1.
- Spermidine [extracellular space] + H2O [cytosol] + ATP [cytosol] => Spermidine [cytosol] + ADP [cytosol] + Phosphate [cytosol] + H+ [cytosol]. spermidine transport via ABC system (EC 3.6.3.31), encoded by CDB77758.1 or CDB76556.1 or CDB76554.1 or CDB77760.1 or CDB76557.1 or CDB77758.1 or CDB76555.1 or CDB77759.1.
- D-Methionine [extracellular space] + H2O [cytosol] + ATP [cytosol] => D-Methionine [cytosol] + ADP [cytosol] + Phosphate [cytosol] + H+ [cytosol]. D-methionine transport via ABC system (EC 7.4.2.j), encoded by CDB77266.1 and CDB77264.1.
- L-Aspartate [extracellular space] + H+ [extracellular space] <=> L-Aspartate [cytosol] + H+ [cytosol]. Aspartate-H+ symport, encoded by CDB76219.1 or CDB78817.1 or CDB78625.1.
- L-Alanine [extracellular space] + H+ [extracellular space] <=> L-Alanine [cytosol] + H+ [cytosol]. L-alanine transport in via proton symport, encoded by CDB78219.1.
- L-Alanine [extracellular space] + Na+ [extracellular space] <=> L-Alanine [cytosol] + Na+ [cytosol]. Alanine-Sodium symporter, encoded by CDB78219.1.
- Gly-Cys [extracellular space] + H2O [cytosol] + ATP [cytosol] => ADP [cytosol] + Phosphate [cytosol] + H+ [cytosol] + Gly-Cys [cytosol]. Gly-Cys ABC transporters (EC 3.A.1.5.-), encoded by CDB77588.1 or CDB77587.1.
- Putrescine [extracellular space] + H2O [cytosol] + ATP [cytosol] => ADP [cytosol] + Phosphate [cytosol] + H+ [cytosol] + Putrescine [cytosol]. putrescine transport via ABC system (EC 3.6.3.31), encoded by CDB77758.1 or CDB76556.1 or CDB76554.1 or CDB77760.1 or CDB76557.1 or CDB77758.1 or CDB76555.1 or CDB77759.1.
- XAN [extracellular space] + H+ [extracellular space] <=> H+ [cytosol] + XAN [cytosol]. Xanthine ion-coupled transport (EC 2.A.40.-.-), encoded by CDB78013.1 or CDB78791.1.
- Allantoin [extracellular space] + H+ [extracellular space] <=> Allantoin [cytosol] + H+ [cytosol]. allantoin transport in via proton symport, encoded by CDB76505.1.
- Riboflavin [extracellular space] + H+ [extracellular space] <=> H+ [cytosol] + Riboflavin [cytosol]. riboflavin transport in via proton symport, encoded by CDB78598.1.
- L-Arabinose [extracellular space] + H2O [cytosol] + ATP [cytosol] => ADP [cytosol] + Phosphate [cytosol] + H+ [cytosol] + L-Arabinose [cytosol]. L-arabinose transport via ABC system, encoded by CDB77461.1 or CDB77462.1 or CDB77460.1 or CDB78535.1.
- Heme [extracellular space] + H2O [cytosol] + ATP [cytosol] => Heme [cytosol] + ADP [cytosol] + Phosphate [cytosol] + H+ [cytosol]. Heme transport via ABC system, encoded by CDB78187.1.
- D-Alanine [extracellular space] + H+ [extracellular space] <=> H+ [cytosol] + D-Alanine [cytosol]. D-alanine transport via proton symport (EC 2.A.3.1.-), encoded by CDB78219.1.
- Cytosine [extracellular space] + H+ [extracellular space] <=> H+ [cytosol] + Cytosine [cytosol]. cytosine transport in via proton symport, encoded by CDB76505.1.
- Thiamin [extracellular space] + H+ [extracellular space] <=> Thiamin [cytosol] + H+ [cytosol]. Thiamine transporter, encoded by CDB76505.1.
- Fe2+ [cytosol] <=> Fe2+ [extracellular space]. iron (II) transport via diffusion (extracellular to periplasm), encoded by CDB77928.1 or CDB78122.1.
- Thyminose [extracellular space] + H2O [cytosol] + ATP [cytosol] => Thyminose [cytosol] + ADP [cytosol] + Phosphate [cytosol] + H+ [cytosol]. monosaccharide-transporting ATPase (EC 3.6.3.17), encoded by CDB76465.1 and CDB76818.1 and (CDB78028.1 or CDB76819.1 or CDB77891.1).
- H2O [cytosol] + ATP [cytosol] + Maltose [extracellular space] => ADP [cytosol] + Phosphate [cytosol] + H+ [cytosol] + Maltose [cytosol]. Maltose-ABC transport (EC 3.6.3.18, 3.6.3.19, 3.A.1.1.-), encoded by CDB78723.1 or CDB78537.1 or CDB77792.1 or CDB77154.1 or CDB78620.1 or CDB78621.1 or CDB77155.1 or CDB78724.1 or CDB77793.1 or CDB78535.1.
- Sulfate [extracellular space] + H2O [cytosol] + ATP [cytosol] => ADP [cytosol] + Phosphate [cytosol] + Sulfate [cytosol] + H+ [cytosol]. sulfate-transporting ATPase (EC 3.6.3.25), encoded by CDB77996.1 and (CDB77993.1 or CDB77997.1) and CDB77998.1 and (CDB76221.1 or CDB77995.1).
- Sulfate [extracellular space] + H+ [extracellular space] <=> Sulfate [cytosol] + H+ [cytosol]. sulfate transport in via proton symport (EC 2.A.53.-.-), encoded by CDB78503.1.
- H+ [cytosol] + Na+ [extracellular space] <=> H+ [extracellular space] + Na+ [cytosol]. Proton sodium antiport, encoded by (CDB76944.1 and CDB78269.1) or CDB78269.1 or CDB78361.1.
- Co2+ [cytosol] <=> Co2+ [extracellular space]. cobalt (Co+2) transport via diffusion (extracellular to periplasm), encoded by CDB76615.1.
- L-Methionine S-oxide [extracellular space] + H2O [cytosol] + ATP [cytosol] => L-Methionine S-oxide [cytosol] + ADP [cytosol] + Phosphate [cytosol] + H+ [cytosol]. L-methionine S-oxide transport via ABC system, encoded by CDB77266.1 and CDB77264.1.
- Hg2+ [cytosol] + H2O [cytosol] + ATP [cytosol] => Hg2+ [extracellular space] + ADP [cytosol] + Phosphate [cytosol] + H+ [cytosol]. Mercury (Hg+2) ABC transporter (periplasm), encoded by CDB76530.1 or CDB77907.1 or CDB77599.1 or CDB78150.1 or CDB78201.1 or CDB78202.1.
- Phosphate [extracellular space] + 3 Na+ [extracellular space] <=> Phosphate [cytosol] + 3 Na+ [cytosol]. phosphate transport in/out via three Na+ symporter (EC 2.A.58.-.-), encoded by CDB77147.1 or CDB78505.1.
- H2S2O3 [extracellular space] + H2O [cytosol] + ATP [cytosol] => ADP [cytosol] + Phosphate [cytosol] + H+ [cytosol] + H2S2O3 [cytosol]. thiosulfate transport via ABC system (EC 3.6.3.25, 7.3.2.d), encoded by CDB77998.1 or CDB76221.1 or CDB77995.1.
- L-Isoleucine [extracellular space] + H2O [cytosol] + ATP [cytosol] => ADP [cytosol] + Phosphate [cytosol] + H+ [cytosol] + L-Isoleucine [cytosol]. nonpolar-amino-acid-transporting ATPase (EC 3.6.3.22), encoded by CDB78486.1 or CDB78485.1 or CDB78489.1 or CDB78487.1 or CDB78488.1.
- BIOT [extracellular space] + H2O [cytosol] + ATP [cytosol] => ADP [cytosol] + Phosphate [cytosol] + H+ [cytosol] + BIOT [cytosol]. Biotin ABC transporter, encoded by CDB76938.1 or CDB77987.1.
- Vitamin B12 [extracellular space] + H2O [cytosol] + ATP [cytosol] => Vitamin B12 [cytosol] + ADP [cytosol] + Phosphate [cytosol] + H+ [cytosol]. Vitamin ABC transport, encoded by CDB76950.1 or CDB76951.1 or CDB76952.1.
- Uracil [extracellular space] + H+ [extracellular space] <=> H+ [cytosol] + Uracil [cytosol]. Uracil permease (EC 2.A.40.-.-), encoded by CDB78791.1 or CDB76505.1.
- L-Glutamine [extracellular space] + H2O [cytosol] + ATP [cytosol] => ADP [cytosol] + Phosphate [cytosol] + L-Glutamine [cytosol] + H+ [cytosol]. ATP phosphohydrolase (polar-amino-acid-importing) (EC 3.6.3.21, 7.4.2.1), encoded by CDB77790.1.
- L-Valine [extracellular space] + H2O [cytosol] + ATP [cytosol] => ADP [cytosol] + Phosphate [cytosol] + H+ [cytosol] + L-Valine [cytosol]. nonpolar-amino-acid-transporting ATPase (EC 3.6.3.22), encoded by CDB78486.1 or CDB78485.1 or CDB78489.1 or CDB78487.1 or CDB78488.1.
- K+ [extracellular space] <=> K+ [cytosol]. Potassium uptake (EC 1.A.1.-.-), encoded by CDB77451.1.
- H2O [cytosol] + ATP [cytosol] + D-Glucose [extracellular space] => ADP [cytosol] + Phosphate [cytosol] + D-Glucose [cytosol] + H+ [cytosol]. D-Glucose-ABC transport (EC 7.5.2.-), encoded by CDB78535.1.
- Calomide [extracellular space] + H2O [cytosol] + ATP [cytosol] => ADP [cytosol] + Phosphate [cytosol] + H+ [cytosol] + Calomide [cytosol]. Adenosylcobalamin transport via ABC system (periplasm) (EC 3.6.3.33), encoded by CDB76950.1 or CDB76951.1 or CDB76952.1.
- Ala-Ala [extracellular space] + H2O [cytosol] + ATP [cytosol] => ADP [cytosol] + Phosphate [cytosol] + H+ [cytosol] + Ala-Ala [cytosol]. D-alanyl-D-alanine (DalaDala) transport via ABC system (periplasm) (EC 3.6.3.23), encoded by CDB77590.1 or CDB77833.1 or CDB77836.1 or CDB77591.1 or CDB77832.1 or CDB77835.1.
- H2O [cytosol] => H2O [extracellular space]. H2Ot5, no gene assigned.
- fe3 [extracellular space] + H2O [cytosol] + ATP [cytosol] => fe3 [cytosol] + ADP [cytosol] + Phosphate [cytosol] + H+ [cytosol]. ATP phosphohydrolase (ferric-ion-transporting) (EC 3.6.3.30, 7.2.2.e), no gene assigned.
- O2 [extracellular space] <=> O2 [cytosol]. O2 transport via diffusion, no gene assigned.
- CO2 [extracellular space] <=> CO2 [cytosol]. CO2 transporter via diffusion, no gene assigned.
- Ca2+ [extracellular space] + H+ [cytosol] => Ca2+ [cytosol] + H+ [extracellular space]. calcium transport in/out via proton antiporter (EC 2.A.19.-.-), no gene assigned.
- Mn2+ [extracellular space] + H+ [extracellular space] => Mn2+ [cytosol] + H+ [cytosol]. manganese transport in via proton symport (EC 2.A.55.-.-), no gene assigned.
- 1,2-Diacyl-sn-glycerol dioctadecanoyl [extracellular space] => 1,2-Diacyl-sn-glycerol dioctadecanoyl [cytosol]. 1,2 diacylglycerol transport via flipping (periplasm to cytoplasm, n-C18:0), no gene assigned.
- H2O [cytosol] + ATP [cytosol] + GSH [extracellular space] => ADP [cytosol] + Phosphate [cytosol] + GSH [cytosol] + H+ [cytosol]. Reduced glutathione via ABC system (periplasm) (EC 7.4.2.i), no gene assigned.
- H2O [cytosol] + ATP [cytosol] + Ciliatine [extracellular space] => ADP [cytosol] + Phosphate [cytosol] + H+ [cytosol] + Ciliatine [cytosol]. 2-Aminoethylphosphonate transport via ABC system, no gene assigned.
- H+ [cytosol] + 2 Cl- [extracellular space] => H+ [extracellular space] + 2 Cl- [cytosol]. Chloride/proton antiport, no gene assigned.
- H+ [cytosol] + fe3 [extracellular space] => H+ [extracellular space] + fe3 [cytosol]. TRANS-RXNBWI-115525, no gene assigned.
- Cu2+ [extracellular space] + H2O [cytosol] + ATP [cytosol] => Cu2+ [cytosol] + ADP [cytosol] + Phosphate [cytosol] + H+ [cytosol]. Copper transport via ABC system, encoded by CDB76530.1 or CDB77907.1 or CDB77599.1 or CDB78150.1 or CDB78201.1 or CDB78202.1.
- H2O [cytosol] + ATP [cytosol] + Cu2+ [cytosol] => ADP [cytosol] + Phosphate [cytosol] + Cu2+ [extracellular space] + H+ [cytosol]. Copper-transporting ATPase (EC 3.6.3.-, 3.6.3.4, 3.A.3.-.-), encoded by CDB76530.1 or CDB77907.1 or CDB77599.1 or CDB78150.1 or CDB78201.1 or CDB78202.1.
- D-Ribose [extracellular space] + H2O [cytosol] + ATP [cytosol] => ADP [cytosol] + Phosphate [cytosol] + H+ [cytosol] + D-Ribose [cytosol]. monosaccharide-transporting ATPase (EC 3.6.3.17), encoded by CDB76465.1 and CDB76818.1 and (CDB78028.1 or CDB76819.1 or CDB77891.1).
- H2O [cytosol] + ATP [cytosol] + D-Ribose [cytosol] => ADP [cytosol] + Phosphate [cytosol] + H+ [cytosol] + D-Ribose [extracellular space]. D-ribose transport out via ABC system (EC 3.A.1.2.-), encoded by CDB76465.1 and CDB76818.1 and (CDB78028.1 or CDB76819.1 or CDB77891.1).
- Mg [cytosol] <=> Mg [extracellular space]. magnesium transport in/out via permease (no H+) (EC 1.A.35.-.-), encoded by CDB76615.1.
- H2O [cytosol] + ATP [cytosol] + Mg [extracellular space] => ADP [cytosol] + Phosphate [cytosol] + H+ [cytosol] + Mg [cytosol]. Mg2+-importing ATPase (EC 3.6.3.2, 7.2.2.m), no gene assigned.
- cytochrome-aa-red [cytosol] + 0.5 O2 [cytosol] + 4 H+ [cytosol] => cytochrome-aa-ox [cytosol] + H2O [cytosol] + 2 H+ [extracellular space]. cytochrome-aa oxidase (2 protons translocated), no gene assigned.
- Menaquinol 8 [cytosol] + cytochrome-aa-ox [cytosol] => 2 H+ [extracellular space] + Menaquinone 8 [cytosol] + cytochrome-aa-red [cytosol]. cytochrome-aa reductase (menaquinol: 2 protons), no gene assigned.